Glycine, serine and threonine metabolism in Ralstonia pseudosolanacearum GMI1000
Subsystem of KBase model GCF_000009125.1, a genome-scale metabolic model of Ralstonia pseudosolanacearum GMI1000. It holds 24 reactions and 35 genes.
The model file names no subsystems; reactions are grouped by the subsystem or pathway that their identifiers have in BiGG, VMH, KEGG or MetaCyc, so a group may be only a fragment of its pathway.

1. ATP:L-aspartate 4-phosphotransferase (rxn00337_c0), EC 2.7.2.4
   ATP + L-Aspartate <=> ADP + 4-Phospho-L-aspartate  (cytosol)
   Genes: RS_RS05835
   KEGG R00480

2. L-Aspartate-4-semialdehyde:NADP+ oxidoreductase (phosphorylating) (rxn01643_c0), EC 1.2.1.11
   NADPH + H+ + 4-Phospho-L-aspartate => NADP + Phosphate + L-Aspartate4-semialdehyde  (cytosol)
   Genes: RS_RS09985
   KEGG R02291

3. L-Homoserine:NAD+ oxidoreductase (rxn01301_c0), EC 1.1.1.3
   NAD + L-Homoserine <=> NADH + H+ + L-Aspartate4-semialdehyde  (cytosol)
   Genes: RS_RS06655
   KEGG R01773

4. L-Homoserine:NADP+ oxidoreductase (rxn01302_c0), EC 1.1.1.3
   NADP + L-Homoserine <=> NADPH + H+ + L-Aspartate4-semialdehyde  (cytosol)
   Genes: RS_RS06655
   KEGG R01775

5. ATP:(R)-glycerate 3-phosphotransferase (rxn01102_c0), EC 2.7.1.31
   ATP + Glycerate <=> ADP + H+ + 3-Phosphoglycerate  (cytosol)
   Genes: RS_RS02415 and RS_RS24110
   KEGG R01514

6. 3-Phospho-D-glycerate:NAD+ 2-oxidoreductase (rxn01101_c0), EC 1.1.1.95
   NAD + 3-Phosphoglycerate <=> NADH + H+ + 3-Phosphonooxypyruvate  (cytosol)
   Genes: RS_RS00075 and RS_RS01285 and RS_RS19585
   KEGG R01513

7. 3-Phosphoserine:2-oxoglutarate aminotransferase (rxn02914_c0), EC 2.6.1.52
   2-Oxoglutarate + phosphoserine <=> L-Glutamate + 3-Phosphonooxypyruvate  (cytosol)
   Genes: RS_RS04490
   KEGG R04173

8. Sarcosine:oxygen oxidoreductase (demethylating) (rxn00433_c0), EC 1.5.3.1
   H2O + O2 + Sarcosine => H2O2 + Glycine + Formaldehyde  (cytosol)
   Genes: RS_RS17415 and RS_RS17425 and RS_RS05475 and RS_RS05465
   KEGG R00610

9. 5,10-Methylenetetrahydrofolate:glycine hydroxymethyltransferase (rxn00692_c0), EC 2.1.2.1
   H2O + Glycine + 5-10-Methylenetetrahydrofolate <=> L-Serine + Tetrahydrofolate  (cytosol)
   Genes: RS_RS03670 and RS_RS17460
   KEGG R00945

10. L-serine ammonia-lyase (rxn00165_c0), EC 4.2.1.13, 4.3.1.17, 4.3.1.19
   L-Serine => NH3 + Pyruvate  (cytosol)
   Genes: RS_RS05460 and RS_RS17410 and RS_RS16515
   KEGG R00220

11. L-serine hydro-lyase [adding 1-C-(indol-3-yl)glycerol 3-phosphate; L-tryptophan and glyceraldehyde-3-phosphate-forming] (rxn01964_c0), EC 4.2.1.20
   L-Serine + Indoleglycerol phosphate => H2O + L-Tryptophan + Glyceraldehyde3-phosphate  (cytosol)
   Genes: RS_RS09965 and RS_RS09955
   KEGG R02722

12. S-aminomethyldihydrolipoylprotein:(6S)-tetrahydrofolate aminomethyltransferase (ammonia-forming) (rxn06600_c0), EC 2.1.2.10
   Tetrahydrofolate + S-Aminomethyldihydrolipoylprotein => NH3 + 5-10-Methylenetetrahydrofolate + Dihydrolipolprotein  (cytosol)
   Genes: RS_RS16505 and RS_RS16500
   KEGG R04125

13. dihydrolipoylprotein:NAD+ oxidoreductase (rxn06493_c0), EC 1.8.1.4
   NAD + Dihydrolipolprotein <=> NADH + H+ + Lipoylprotein  (cytosol)
   Genes: (RS_RS16505 and RS_RS16510) or RS_RS16505
   KEGG R03815

14. glycine:lipoylprotein oxidoreductase (decarboxylating and acceptor-aminomethylating) (rxn06377_c0), EC 1.4.4.2
   Glycine + H+ + Lipoylprotein => CO2 + S-Aminomethyldihydrolipoylprotein  (cytosol)
   Genes: RS_RS16510
   KEGG R03425

15. glycine:oxygen oxidoreductase (deaminating) (rxn00269_c0), EC 1.4.3.19, 1.4.3.2, 1.4.3.3
   H2O + O2 + Glycine => NH3 + H2O2 + Glyoxalate  (cytosol)
   Genes: RS_RS00550
   KEGG R00366

16. L-threonine acetaldehyde-lyase (glycine-forming) (rxn00541_c0), EC 4.1.2.5
   L-Threonine <=> Glycine + Acetaldehyde  (cytosol)
   Genes: RS_RS04060 and RS_RS22505
   KEGG R00751

17. Acetyl-CoA:glycine C-acetyltransferase (rxn00274_c0), EC 2.3.1.29
   Acetyl-CoA + Glycine <=> CoA + L-2-Amino-acetoacetate  (cytosol)
   Genes: RS_RS21750
   KEGG R00371

18. L-Threonine:NAD+ oxidoreductase (rxn01068_c0), EC 1.1.1.103
   NAD + L-Threonine <=> NADH + H+ + L-2-Amino-acetoacetate  (cytosol)
   Genes: RS_RS21745
   KEGG R01465

19. D-Glycerate:NADP+ 2-oxidoreductase (rxn01013_c0), EC 1.1.1.79, 1.1.1.81
   NADP + Glycerate <=> NADPH + H+ + Hydroxypyruvate  (cytosol)
   Genes: RS_RS21645 and RS_RS05120
   KEGG R01392

20. D-Glycerate:NAD+ 2-oxidoreductase (rxn01011_c0), EC 1.1.1.26, 1.1.1.29, 1.1.1.81
   NAD + Glycerate <=> NADH + H+ + Hydroxypyruvate  (cytosol)
   Genes: RS_RS05120 and RS_RS21645
   KEGG R01388

21. ATP:L-homoserine O-phosphotransferase (rxn01300_c0), EC 2.7.1.39
   ATP + L-Homoserine <=> ADP + H+ + O-Phospho-L-homoserine  (cytosol)
   Genes: RS_RS11210
   KEGG R01771

22. O-phospho-L-homoserine phosphate-lyase (adding water;L-threonine-forming) (rxn01069_c0), EC 4.2.3.1, 4.2.99.2
   H2O + O-Phospho-L-homoserine => Phosphate + L-Threonine  (cytosol)
   Genes: RS_RS06660
   KEGG R01466

23. L-threonine ammonia-lyase (2-oxobutanoate-forming) (rxn00737_c0), EC 4.3.1.19
   L-Threonine => NH3 + 2-Oxobutyrate  (cytosol)
   Genes: RS_RS02225
   KEGG R00996

24. O-phospho-L-serine phosphohydrolase (rxn00420_c0), EC 3.1.3.3
   H2O + phosphoserine => Phosphate + L-Serine  (cytosol)
   Genes: RS_RS08265 and RS_RS13160
   KEGG R00582

Genes: RS_RS05460, RS_RS17410, RS_RS16515, RS_RS16505, RS_RS16510, RS_RS05835, RS_RS02415, RS_RS24110, RS_RS03670, RS_RS17460, RS_RS00550, RS_RS17415, RS_RS17425, RS_RS05475, RS_RS05465, RS_RS06655, RS_RS09985, RS_RS02225, RS_RS21645, RS_RS05120, RS_RS11210, RS_RS08265, RS_RS13160, RS_RS06660, RS_RS00075, RS_RS01285, RS_RS19585, RS_RS16500, RS_RS21745, RS_RS04060, RS_RS22505, RS_RS09965, RS_RS09955, RS_RS21750, RS_RS04490